A KEGG organism pathway
Organism: Phyllobacterium sp. 628 (Prokaryotes > Bacteria > Alphaproteobacteria > Phyllobacterium)
Genes are placed on KEGG's reference pathway by orthology. The organism may not use every step.

Reaction sequence 1
Step 1: Nitrate => Nitrite. Nitrite + Acceptor + H2O <=> Nitrate + Reduced acceptor (R00798, EC 1.7.99.-). Catalysed by assimilatory nitrate reductase catalytic subunit: HB779_00095.
Step 2: Nitrite => Ammonia. Ammonia + 3 NAD+ + 2 H2O <=> Nitrite + 3 NADH + 3 H+ (R00787, EC 1.7.1.4). Catalysed by nitrite reductase [NAD(P)H] small subunit: nirD (HB779_00100); nitrite reductase [NAD(P)H] large subunit: HB779_00105. Alternatively: Ammonia + 3 NADP+ + 2 H2O <=> Nitrite + 3 NADPH + 3 H+ (R00789, EC 1.7.1.4). Catalysed by nitrite reductase [NAD(P)H] small subunit: nirD; nitrite reductase [NAD(P)H] large subunit: HB779_00105.

Name of this pathway: Nitrogen cycle - Phyllobacterium sp. 628
KEGG pathway phyl01310
Class: Pathway map

This map is essentially the same as map00910 Nitrogen metabolism, but an emphasis here is how chemical compounds are transformed as a biogeochemical cycle and how different microorganisms are involved in specific transformation processes represented by KEGG module M numbers. They include: nitrogen fixation of converting atmospheric nitrogen to ammonia by diazotrophs, such as Rhizobium and Klebsiella, nitrification or oxidation of ammonia to nitrite and nitrate by denitrifying bacteria, such as Nitrosospira, denitrification or reduction of nitrate ultimately to molecular nitrogen by denitrifying bacteria, such as Pseudomonas, dissimilatory nitrate reduction from nitrate to ammonia by many bacteria including Enterobacteria, and annamox or anaerobic ammonium oxidation for conversion of nitrite and ammonium ion directly to molecular nitrogen by certain Planctomycetota. In the nitrogen cycle, eukaryotes are involved only in the energy-consuming assimilatory nitrate reduction. More details of organism groups responsible for each transformation step can be viewed from Taxonomy mapping.

Modules complete in this genome
* Assimilatory nitrate reduction, nitrate => ammonia (M00531)
